Purine catabolism in an organism or community that the file does not name
Subsystem of MegaModel for ASV10516 from 3 GCFs (ModelSEED/ProjectNotebooks), a genome-scale metabolic model of an organism or community that the file does not name. It holds 4 reactions and 6 genes.
The model file names no subsystems; reactions are grouped by the subsystem or pathway that their identifiers have in BiGG, VMH, KEGG or MetaCyc, so a group may be only a fragment of its pathway.

1. 5aizc decarboxylase (5AIZCDC), EC 4.1.1.21
   5-amino-1-(5-phospho-D-ribosyl)imidazole-4-carboxylate + H+ -> 5-amino-1-(5-phospho-D-ribosyl)imidazole + CO2  (cytosol)
   Genes: (CVAR_RS11490 and CVAR_RS11485) or CVAR_RS11490 or CVAR_RS11485
   MetaNetX MNXR81638

2. Allantoate amidinohydrolase (ALLTAH), EC 3.5.3.4
   allantoate + H2O <-> (-)-Ureidoglycolate + Urea  (cytosol)
   Genes: CVAR_RS13695
   MetaNetX MNXR665

3. Xanthine:NAD+ Oxidoreductase (r0502), EC 1.17.1.4
   H2O + NAD+ + Xanthine -> H+ + NADH + Urate  (cytosol)
   Genes: CVAR_RS13440 and CVAR_RS13445 and CVAR_RS13440
   MetaNetX MNXR5348

4. urate[c]:oxygen oxidoreductase (URAOX), EC 1.7.3.3
   Urate + H2O + O2 -> 5-Hydroxyisourate + Hydrogen peroxide  (cytosol)
   Genes: CVAR_RS03390
   MetaNetX MNXR7357